Path2Models BMID000000142087: Ubiquinone and other terpenoid-quinone biosynthesis
Organism: Bacillus thuringiensis serovar kurstaki str. HD73
16 reactions and 16 genes.
The model assigns no subsystems; reactions are grouped by the KEGG pathway of their KEGG reaction, so a group may be only a fragment of its pathway. Arrows are two-way because the pipeline did not curate directions.

1. 4-(2-carboxyphenyl)-4-oxobutanoyl-CoA dehydratase (cyclizing) (MNXR32993_i), EC 4.1.3.36
   H2O + 1,4-dihydroxy-2-naphthoyl-CoA(4-) <=> H(+) + 4-(2'-carboxyphenyl)-4-oxobutyryl-CoA  (intracellular)
   Genes: HD73_5170

2. O-Succinylbenzoate:CoA ligase (AMP-forming) (MNXR33936_i), EC 6.2.1.26
   diphosphate(3-) + AMP + 4-(2'-carboxyphenyl)-4-oxobutyryl-CoA <=> CoA + 2-succinatobenzoate + ATP  (intracellular)
   Genes: HD73_5169

3. (1R,6R)-6-hydroxy-2-succinylcyclohexa-2,4-diene-1-carboxylate hydrolyase (2-succinylbenzoate-forming) (MNXR4945_i), EC 4.2.1.113
   2-succinatobenzoate + H2O <=> (1R,6R)-2-(3-carboxylatopropanoyl)-6-hydroxycyclohexa-2,4-diene-1-carboxylate  (intracellular)
   Genes: HD73_5164

4. 2-succinyl-6-hydroxy-2,4-cyclohexadiene-1-carboxylate synthase (MNXR57288_i), EC 4.2.99.20
   (1R,6R)-2-(3-carboxylatopropanoyl)-6-hydroxycyclohexa-2,4-diene-1-carboxylate + pyruvate <=> 2-succinyl-5-enolpyruvyl-6-hydroxy-3-cyclohexene-1-carboxylate  (intracellular)
   Genes: HD73_5171

5. 2-succinyl-5-enolpyruvyl-6-hydroxy-3-cyclohexene-1-carboxylate synthase (MNXR57284_i), EC 2.2.1.9
   H(+) + 2-oxoglutarate + isochorismate(2-) <=> CO(2) + 2-succinyl-5-enolpyruvyl-6-hydroxy-3-cyclohexene-1-carboxylate  (intracellular)
   Genes: HD73_5172

6. 4-Hydroxyphenylpyruvate:oxygen oxidoreductase (hydroxylating,decarboxylating) (MNXR120_i), EC 1.13.11.27
   CO(2) + homogentisate <=> 3-(4-hydroxyphenyl)pyruvate + dioxygen  (intracellular)
   Genes: HD73_0218

7. L-tyrosine:2-oxoglutarate aminotransferase (MNXR32524_i), EC 2.6.1.1, 2.6.1.5, 2.6.1.57, 2.6.1.9
   2-oxoglutarate + L-tyrosine zwitterion <=> 3-(4-hydroxyphenyl)pyruvate + L-glutamate  (intracellular)
   Genes: HD73_1778 or HD73_1748 or HD73_3029

8. all-trans-polyprenyl diphosphate:1,4-dihydroxy-2-naphthoate polyprenyltransferase (MNXR59899_i), EC 2.5.1.74
   1,4-dihydroxy-2-naphthoate + all-trans-Octaprenyl diphosphate <=> diphosphate(3-) + CO(2) + 2-Demethylmenaquinone  (intracellular)
   Genes: HD73_2811 or HD73_5174

9. S-adenosyl-L-methione:demethylmenaquinone methyltransferase (MNXR59755_i), EC 2.1.1.163
   H(+) + S-adenosyl-L-homocysteine + Menaquinone <=> S-adenosyl-L-methionine + 2-Demethylmenaquinone  (intracellular)
   Genes: HD73_1742

10. R06859 (MNXR60302_i), EC 2.1.1.163
   H(+) + Phylloquinone + S-adenosyl-L-homocysteine <=> S-adenosyl-L-methionine + demethylphylloquinone  (intracellular)
   Genes: HD73_1742

11. R06858 (MNXR60301_i), EC 2.5.1.-
   1,4-dihydroxy-2-naphthoate + Phytyl diphosphate <=> diphosphate(3-) + CO(2) + demethylphylloquinone  (intracellular)
   Genes: HD73_2811 or HD73_5174

12. R08774 (MNXR60917_i), EC 2.1.1.201
   S-adenosyl-L-homocysteine + 2-Polyprenyl-3-methyl-6-methoxy-1,4-benzoquinone <=> S-adenosyl-L-methionine + 2-Polyprenyl-6-methoxy-1,4-benzoquinone  (intracellular)
   Genes: HD73_1742

13. methyltransferase (MNXR56039_i), EC 2.1.1.163, 2.1.1.201
   H(+) + S-adenosyl-L-homocysteine + 2-Octaprenyl-3-methyl-6-methoxy-1,4-benzoquinone <=> S-adenosyl-L-methionine + 6-methoxy-2-octaprenyl-1,4-benzoquinone  (intracellular)
   Genes: HD73_1742

14. chorismate hydroxymutase (MNXR3070_i), EC 5.4.4.2, 5.4.99.6
   chorismate(2-) <=> isochorismate(2-)  (intracellular)
   Genes: HD73_2590 or HD73_5173

15. NADH:menaquinone oxidoreductase (MNXR59431_i), EC 1.6.5.2
   H(+) + NADH(2-) + Menaquinone <=> NAD(+) + Menaquinol  (intracellular)
   Genes: HD73_3566 or HD73_5327

16. NADH:phylloquinone oxidoreductase (MNXR56398_i), EC 1.6.5.2
   H(+) + NADH(2-) + Phylloquinone <=> phyllohydroquinone + NAD(+)  (intracellular)
   Genes: HD73_3566 or HD73_5327

Genes: HD73_5171, HD73_5170, HD73_5169, HD73_5164, HD73_5172, HD73_2590, HD73_5173, HD73_0218, HD73_1742, HD73_2811, HD73_5174, HD73_3566, HD73_5327, HD73_1778, HD73_1748, HD73_3029